One subsystem of blankName (saracardoso/Metabolic_Models), a genome-scale metabolic model of Homo sapiens: 21 reactions and 39 genes.

1. MAR00001, EC 3.1.1.34, 3.1.1.23
   chylomicron → chylomicron remnant + 77243 TAG-chylomicron pool  (extracellular)
   Genes: MGLL or ABHD12 or SDC1 or HSPG2 or ABHD6 or LPL or GPIHBP1
   Evidence: PMID 3942763, 1279089, 5057882, 8728311, 16200213 Closed in the default model.

2. MAR00002, EC 3.1.1.34
   H2O + TAG-chylomicron pool → 1,2-diacylglycerol-chylomicron pool + fatty acid-chylomicron pool  (extracellular)
   Genes: LPL
   KEGG R02250 Closed in the default model.

3. MAR00003, EC 3.1.1.3
   1,2-diacylglycerol-chylomicron pool + H2O → 1-acylglycerol-chylomicron pool + fatty acid-chylomicron pool  (extracellular)
   Genes: PNPLA4 or LIPE or PNPLA3 or LIPG or AADAC or DAGLA or DAGLB or LIPC or CEL or PNLIP or PNPLA2 or LIPF or PNLIPRP1 or PNLIPRP3 or PNLIPRP2
   Evidence: PMID 11040182, 1379598, 11812220, 15224187
   KEGG R02687 Closed in the default model.

4. MAR00005, EC 3.1.1.23
   1-acylglycerol-chylomicron pool + H2O → glycerol + fatty acid-chylomicron pool  (cytosol)
   Genes: MGLL or ABHD12 or ABHD6
   Evidence: PMID 2318975, 15272052, 8526865, 889853, 9341166
   KEGG R01351 Closed in the default model.

5. MAR00449, EC 1.1.5.3
   FAD + sn-glycerol-3-phosphate → DHAP + FADH2  (mitochondria)
   Genes: GPD2
   Evidence: PMID 7821823, 8687421, 8163052
   KEGG R00848; MetaNetX MNXR99875

6. MAR00668, EC 3.1.1.3
   1,2-diacylglycerol-LD-PI pool + H2O → 1-acylglycerol-LD-PI pool + H+ + fatty acid pool  (cytosol)
   Genes: PNPLA4 or LIPE or PNPLA3 or LIPG or AADAC or DAGLA or DAGLB or LIPC or CEL or PNLIP or PNPLA2 or LIPF or PNLIPRP1 or PNLIPRP3 or PNLIPRP2
   Evidence: PMID 11812220, 15224187
   KEGG R02687

7. MAR00683, EC 3.1.1.23
   1-acylglycerol-LD-PI pool + H2O → glycerol + H+ + fatty acid pool  (cytosol)
   Genes: MGLL or ABHD12 or ABHD6
   Evidence: PMID 15272052, 8526865, 889853, 9341166
   KEGG R01351

8. MAR00669, EC 3.1.1.3
   1,2-diacylglycerol-LD-PC pool + H2O → 1-acylglycerol-LD-PC pool + H+ + fatty acid pool  (cytosol)
   Genes: PNPLA4 or LIPE or PNPLA3 or LIPG or AADAC or DAGLA or DAGLB or LIPC or CEL or PNLIP or PNPLA2 or LIPF or PNLIPRP1 or PNLIPRP3 or PNLIPRP2
   Evidence: PMID 11812220, 15224187
   KEGG R02687

9. MAR00680, EC 3.1.1.23
   1-acylglycerol-LD-PC pool + H2O → glycerol + H+ + fatty acid pool  (cytosol)
   Genes: MGLL or ABHD12 or ABHD6
   Evidence: PMID 15272052, 8526865, 889853, 9341166
   KEGG R01351 Closed in the default model.

10. MAR00670, EC 3.1.1.3
   1,2-diacylglycerol-LD-PE pool + H2O → 1-acylglycerol-LD-PE pool + H+ + fatty acid pool  (cytosol)
   Genes: PNPLA4 or LIPE or PNPLA3 or LIPG or AADAC or DAGLA or DAGLB or LIPC or CEL or PNLIP or PNPLA2 or LIPF or PNLIPRP1 or PNLIPRP3 or PNLIPRP2
   Evidence: PMID 11812220, 15224187
   KEGG R02687

11. MAR00681, EC 3.1.1.23
   1-acylglycerol-LD-PE pool + H2O → glycerol + H+ + fatty acid pool  (cytosol)
   Genes: MGLL or ABHD12 or ABHD6
   Evidence: PMID 15272052, 8526865, 889853, 9341166
   KEGG R01351 Closed in the default model.

12. MAR00671, EC 3.1.1.3
   1,2-diacylglycerol-LD-PS pool + H2O → 1-acylglycerol-LD-PS pool + H+ + fatty acid pool  (cytosol)
   Genes: PNPLA4 or LIPE or PNPLA3 or LIPG or AADAC or DAGLA or DAGLB or LIPC or CEL or PNLIP or PNPLA2 or LIPF or PNLIPRP1 or PNLIPRP3 or PNLIPRP2
   Evidence: PMID 11812220, 15224187
   KEGG R02687

13. MAR00682, EC 3.1.1.23
   1-acylglycerol-LD-PS pool + H2O → glycerol + H+ + fatty acid pool  (cytosol)
   Genes: MGLL or ABHD12 or ABHD6
   Evidence: PMID 15272052, 8526865, 889853, 9341166
   KEGG R01351 Closed in the default model.

14. MAR00672, EC 3.1.1.3
   1,2-diacylglycerol-LD-SM pool + H2O → 1-acylglycerol-LD-SM pool + H+ + fatty acid pool  (cytosol)
   Genes: PNPLA4 or LIPE or PNPLA3 or LIPG or AADAC or DAGLA or DAGLB or LIPC or CEL or PNLIP or PNPLA2 or LIPF or PNLIPRP1 or PNLIPRP3 or PNLIPRP2
   Evidence: PMID 11812220, 15224187
   KEGG R02687

15. MAR00684, EC 3.1.1.23
   1-acylglycerol-LD-SM pool + H2O → glycerol + H+ + fatty acid pool  (cytosol)
   Genes: MGLL or ABHD12 or ABHD6
   Evidence: PMID 15272052, 8526865, 889853, 9341166
   KEGG R01351 Closed in the default model.

16. MAR07588, EC 2.3.1.42
   DHAP + acyl-CoA pool → acylglycerone-phosphate + CoA  (cytosol)
   Genes: GNPAT
   KEGG R01013; MetaNetX MNXR97362

17. MAR00604, EC 2.7.1.107
   1,2-diacylglycerol-LD-TAG pool + ATP → ADP + H+ + phosphatidate-LD-TAG pool  (cytosol)
   Genes: DGKG or DGKA or DGKD or DGKH or DGKB or DGKQ or DGKZ or DGKE or DGKI or DGKK
   KEGG R02240 Closed in the default model.

18. MAR00605, EC 2.3.1.20, 2.3.1.22
   1,2-diacylglycerol-LD-TAG pool + acyl-CoA pool → CoA + TAG-LD pool  (cytosol)
   Genes: DGAT2 or MOGAT3 or MOGAT1 or MOGAT2 or DGAT1
   Evidence: PMID 9789033
   KEGG R02251 Closed in the default model.

19. MAR00665, EC 3.1.1.3
   H2O + TAG-LD pool → 1,2-diacylglycerol-LD-TAG pool + H+ + fatty acid pool  (cytosol)
   Genes: PNPLA4 or LIPE or PNPLA3 or LIPG or AADAC or DAGLA or DAGLB or LIPC or CEL or PNLIP or PNPLA2 or LIPF or PNLIPRP1 or PNLIPRP3 or PNLIPRP2
   Evidence: PMID 11812220, 15224187
   KEGG R02250 Closed in the default model.

20. MAR00667, EC 3.1.1.3
   1,2-diacylglycerol-LD-TAG pool + H2O → 1-acylglycerol-LD-TG1 pool + H+ + fatty acid pool  (cytosol)
   Genes: PNPLA4 or LIPE or PNPLA3 or LIPG or AADAC or DAGLA or DAGLB or LIPC or CEL or PNLIP or PNPLA2 or LIPF or PNLIPRP1 or PNLIPRP3 or PNLIPRP2
   Evidence: PMID 11812220, 15224187
   KEGG R02687

21. MAR00679, EC 3.1.1.23
   1-acylglycerol-LD-TG1 pool + H2O → glycerol + H+ + fatty acid pool  (cytosol)
   Genes: MGLL or ABHD12 or ABHD6
   Evidence: PMID 15272052, 8526865, 889853, 9341166
   KEGG R01351 Closed in the default model.

Genes: MGLL, ABHD12, SDC1, HSPG2, ABHD6, LPL, GPIHBP1, PNPLA4, LIPE, PNPLA3, LIPG, AADAC, DAGLA, DAGLB, LIPC, CEL, PNLIP, PNPLA2, LIPF, PNLIPRP1, PNLIPRP3, PNLIPRP2, GPD2, DGKG, DGKA, DGKD, DGKH, DGKB, DGKQ, DGKZ, DGKE, DGKI, DGKK, DGAT2, MOGAT3, MOGAT1, MOGAT2, DGAT1, GNPAT

Subsystem: Acylglycerides metabolism